Path2Models BMID000000141134: Biosynthesis of 12-, 14- and 16-membered macrolides
Organism: Clostridium cellulovorans (strain ATCC 35296 / DSM 3052 / OCM 3 / 743B)
2 reactions.
The model assigns no subsystems; reactions are grouped by the KEGG pathway of their KEGG reaction, so a group may be only a fragment of its pathway. Arrows are two-way because the pipeline did not curate directions.

1. dTDP-D-desosamine:3-O-mycarosylerythronolide-B 5-O-beta-D-desosaminyltransferase, EC 2.4.1.278
   H(+) + dTDP + erythromycin D ⇌ dTDP-3-dimethylamino-3,4,6-trideoxy-alpha-D-glucose + 3-O-alpha-mycarosylerythronolide B  (intracellular)

2. dTDP-L-mycarose:erythronolide-B 3-O-alpha-mycarosyltransferase, EC 2.4.1.-
   H(+) + dTDP + 3-O-alpha-mycarosylerythronolide B ⇌ erythronolide B + dTDP-D-mycarose  (intracellular)